One subsystem of Skeletal Muscle ['T3(81360)'] (ACabbia/tissueModels-distance), a genome-scale metabolic model of an organism or community that the file does not name: 57 reactions and 30 genes.
The model file names no subsystems; reactions are grouped by the subsystem or pathway that their identifiers have in BiGG, VMH, KEGG or MetaCyc, so a group may be only a fragment of its pathway.

1. adentylate kinase (GTP), EC 2.7.4.10, 2.7.4.4
   AMP(2-) + GTP(4-) <=> ADP(3-) + GDP(3-)  (mitochondrion)
   Genes: HGNC:17376

2. cytidylate kinase (CMP),mitochondrial, EC 2.7.4.14, 2.7.4.25
   ATP(4-) + CMP(2-) <=> ADP(3-) + CDP(3-)  (mitochondrion)
   Genes: HGNC:27015

3. guanylate kinase (GMP:ATP), mitochondrial, EC 2.7.4.8
   ATP(4-) + GMP(2-) <=> ADP(3-) + GDP(3-)  (mitochondrion)
   Genes: HGNC:4693

4. nucleoside-diphosphate kinase (ATP:CDP), mitochondrial, EC 2.7.4.6
   ATP(4-) + CDP(3-) <=> ADP(3-) + CTP(4-)  (mitochondrion)
   Genes: HGNC:20567 or HGNC:7852

5. nucleoside-diphosphate kinase (ATP:dUDP), mitochondrial, EC 2.7.4.6
   ATP(4-) + dUDP(3-) <=> ADP(3-) + dUTP  (mitochondrion)
   Genes: HGNC:20567 or HGNC:7852

6. uridylate kinase (dUMP), mitochondrial, EC 2.7.4.13, 2.7.4.4, 2.7.4.9
   ATP(4-) + dUMP(2-) <=> ADP(3-) + dUDP(3-)  (mitochondrion)
   Genes: HGNC:3061

7. Adenosine monophosphate deaminase, EC 3.5.4.17, 3.5.4.6
   AMP(2-) + H2O + H+ => IMP(2-) + ammonium  (cytoplasm)
   Genes: HGNC:468 or HGNC:469 or HGNC:470

8. ATP diphosphohydrolase, EC 3.6.1.5
   ATP(4-) + 2 H2O => AMP(2-) + 2 H+ + 2 phosphate  (extracellular space)
   Genes: HGNC:3363 or HGNC:3364 or HGNC:3365 or HGNC:3367 or HGNC:3368

9. ATP diphosphohydrolase, EC 3.1.3, 3.1.3.2, 3.6.1.15
   ADP(3-) + H2O => AMP(2-) + H+ + phosphate  (extracellular space)
   Genes: HGNC:24860 or HGNC:3363 or HGNC:3364 or HGNC:3365 or HGNC:3367 or HGNC:3368

10. cytidine kinase (ATP), mitochondrial, EC 2.7.1.213, 2.7.1.48
   ATP(4-) + cytidine => ADP(3-) + CMP(2-) + H+  (mitochondrion)

11. cytidylate kinase (CMP,dGTP)
   CMP(2-) + dGTP <=> CDP(3-) + dGDP(2-)  (cytoplasm)
   Genes: HGNC:18170

12. cytidylate kinase (CMP)(GTP)
   CMP(2-) + GTP(4-) <=> CDP(3-) + GDP(3-)  (cytoplasm)
   Genes: HGNC:365 or HGNC:365 or HGNC:18170 or HGNC:27015

13. cytidylate kinase (CMP,UTP)
   CMP(2-) + UTP(4-) <=> CDP(3-) + UDP(3-)  (cytoplasm)
   Genes: HGNC:18170

14. cytidylate kinase (CMP,dATP)
   CMP(2-) + dATP(4-) <=> CDP(3-) + dADP(3-)  (cytoplasm)
   Genes: HGNC:18170

15. cytidylate kinase (CMP,dCTP)
   CMP(2-) + dCTP <=> CDP(3-) + dCDP(3-)  (cytoplasm)
   Genes: HGNC:18170

16. UMP kinase (CTP)
   CTP(4-) + UMP(2-) <=> CDP(3-) + UDP(3-)  (cytoplasm)
   Genes: HGNC:18170

17. cytidylate kinase (dCMP,UTP)
   dCMP(2-) + UTP(4-) <=> dCDP(3-) + UDP(3-)  (cytoplasm)
   Genes: HGNC:18170

18. cytidylate kinase (dCMP,dGTP)
   dCMP(2-) + dGTP <=> dCDP(3-) + dGDP(2-)  (cytoplasm)
   Genes: HGNC:18170

19. cytidylate kinase (dCMP,dCTP)
   dCMP(2-) + dCTP <=> 2 dCDP(3-)  (cytoplasm)
   Genes: HGNC:18170

20. cytidylate kinase (dCMP,dATP)
   dATP(4-) + dCMP(2-) <=> dADP(3-) + dCDP(3-)  (cytoplasm)
   Genes: HGNC:18170

21. UMP kinase (dATP)
   dATP(4-) + UMP(2-) <=> dADP(3-) + UDP(3-)  (cytoplasm)
   Genes: HGNC:18170

22. UMP kinase (UTP)
   UMP(2-) + UTP(4-) <=> 2 UDP(3-)  (cytoplasm)
   Genes: HGNC:18170

23. UMP kinase (GTP)
   GTP(4-) + UMP(2-) <=> GDP(3-) + UDP(3-)  (cytoplasm)
   Genes: HGNC:18170

24. cytidylate kinase (dCMP)(GTP)
   dCMP(2-) + GTP(4-) <=> dCDP(3-) + GDP(3-)  (cytoplasm)
   Genes: HGNC:365 or HGNC:365 or HGNC:18170 or HGNC:27015

25. nucleoside-diphosphatase (dCDP), EC 3.6.1.12, 3.6.1.6
   dCDP(3-) + H2O => dCMP(2-) + H+ + phosphate  (cytoplasm)
   Genes: HGNC:28777

26. UMP kinase (dCTP)
   dCTP + UMP(2-) <=> dCDP(3-) + UDP(3-)  (cytoplasm)
   Genes: HGNC:18170

27. UMP kinase (dGTP)
   dGTP + UMP(2-) <=> dGDP(2-) + UDP(3-)  (cytoplasm)
   Genes: HGNC:18170

28. cytidylate kinase (CMP,dGTP),nuclear
   CMP(2-) + dGTP <=> CDP(3-) + dGDP(2-)  (nucleus)
   Genes: HGNC:18170

29. cytidylate kinase (dCMP,CTP),nuclear
   CTP(4-) + dCMP(2-) <=> CDP(3-) + dCDP(3-)  (nucleus)
   Genes: HGNC:18170

30. cytidylate kinase (CMP),nuclear
   CMP(2-) + GTP(4-) <=> CDP(3-) + GDP(3-)  (nucleus)
   Genes: HGNC:18170

31. cytidylate kinase (CMP,CTP),nuclear
   CMP(2-) + CTP(4-) <=> 2 CDP(3-)  (nucleus)
   Genes: HGNC:18170

32. cytidylate kinase (CMP,UTP),nuclear
   CMP(2-) + UTP(4-) <=> CDP(3-) + UDP(3-)  (nucleus)
   Genes: HGNC:18170

33. cytidylate kinase (CMP,dATP),nuclear
   CMP(2-) + dATP(4-) <=> CDP(3-) + dADP(3-)  (nucleus)
   Genes: HGNC:18170

34. cytidylate kinase (CMP,dCTP),nuclear
   CMP(2-) + dCTP <=> CDP(3-) + dCDP(3-)  (nucleus)
   Genes: HGNC:18170

35. UMP kinase (CTP),nuclear
   CTP(4-) + UMP(2-) <=> CDP(3-) + UDP(3-)  (nucleus)
   Genes: HGNC:18170

36. cytidylate kinase (dCMP,CTP),nuclear
   dCMP(2-) + UTP(4-) <=> dCDP(3-) + UDP(3-)  (nucleus)
   Genes: HGNC:18170

37. cytidylate kinase (dCMP,dGTP),nuclear
   dCMP(2-) + dGTP <=> dCDP(3-) + dGDP(2-)  (nucleus)
   Genes: HGNC:18170

38. cytidylate kinase (dCMP,dCTP),nuclear
   dCMP(2-) + dCTP <=> 2 dCDP(3-)  (nucleus)
   Genes: HGNC:18170

39. cytidylate kinase (dCMP,dATP),nuclear
   dATP(4-) + dCMP(2-) <=> dADP(3-) + dCDP(3-)  (nucleus)
   Genes: HGNC:18170

40. UMP kinase (dATP),nuclear
   dATP(4-) + UMP(2-) <=> dADP(3-) + UDP(3-)  (nucleus)
   Genes: HGNC:18170

41. Deoxycytidine kinase, nuclear (UTP), EC 2.7.1.74
   2'-deoxycytidine + UTP(4-) <=> dCMP(2-) + H+ + UDP(3-)  (nucleus)
   Genes: HGNC:2704

42. cytidylate kinase (dCMP),nuclear, EC 2.7.4.13, 2.7.4.14, 2.7.4.25
   ATP(4-) + dCMP(2-) <=> ADP(3-) + dCDP(3-)  (nucleus)
   Genes: HGNC:18170

43. Deoxycytidine kinase, nuclear (ATP), EC 2.7.1.145, 2.7.1.213, 2.7.1.74
   ATP(4-) + 2'-deoxycytidine <=> ADP(3-) + dCMP(2-) + H+  (nucleus)
   Genes: HGNC:2704

44. UMP kinase, nuclear, EC 2.7.4.14, 2.7.4.22, 2.7.4.4
   ATP(4-) + UMP(2-) <=> ADP(3-) + UDP(3-)  (nucleus)
   Genes: HGNC:18170

45. UMP kinase (UTP),nuclear
   UMP(2-) + UTP(4-) <=> 2 UDP(3-)  (nucleus)
   Genes: HGNC:18170

46. UMP kinase (GTP),nuclear
   GTP(4-) + UMP(2-) <=> GDP(3-) + UDP(3-)  (nucleus)
   Genes: HGNC:18170

47. cytidylate kinase (dCMP,GTP),nuclear
   dCMP(2-) + GTP(4-) <=> dCDP(3-) + GDP(3-)  (nucleus)
   Genes: HGNC:18170

48. UMP kinase (dCTP),nuclear
   dCTP + UMP(2-) <=> dCDP(3-) + UDP(3-)  (nucleus)
   Genes: HGNC:18170

49. UMP kinase (dGTP),nuclear
   dGTP + UMP(2-) <=> dGDP(2-) + UDP(3-)  (nucleus)
   Genes: HGNC:18170

50. deoxycytidine deaminase, nuclear, EC 3.5.4.5
   2'-deoxycytidine + H2O + H+ => 2'-deoxyuridine + ammonium  (nucleus)
   Genes: HGNC:13203

51. deoxyguanosine kinase, EC 2.7.1.113, 2.7.1.145, 2.7.1.74
   ATP(4-) + 2'-deoxyguanosine => ADP(3-) + dGMP(2-) + H+  (mitochondrion)
   Genes: HGNC:2858

52. nucleoside-diphosphatase (UDP), endoplasmic reticulum, EC 3.1.3.2, 3.6.1.5, 3.6.1.6
   H2O + UDP(3-) => H+ + phosphate + UMP(2-)  (endoplasmic reticulum)
   Genes: HGNC:14573 or HGNC:19721 or HGNC:3367

53. nucleoside-diphosphatase (UDP), Golgi apparatus, EC 3.1.3.2, 3.6.1.5, 3.6.1.6
   H2O + UDP(3-) => H+ + phosphate + UMP(2-)  (Golgi apparatus)
   Genes: HGNC:14573

54. nucleoside-diphosphate kinase (ATP:dIDP), EC 2.7.4.6
   ATP(4-) + 2'-deoxyinosine-5'-diphosphate <=> ADP(3-) + dITP(4-)  (cytoplasm)
   Genes: HGNC:20461 or HGNC:20567 or (HGNC:7849 and HGNC:7850) or HGNC:7851

55. 5-nucleotidase (dUMP),mitochondrial, EC 3.1.3.5, 3.1.3.89
   dUMP(2-) + H2O => 2'-deoxyuridine + phosphate  (mitochondrion)
   Genes: HGNC:15769

56. 5-nucleotidase (dTMP), mitochondrial, EC 3.1.3.35, 3.1.3.5, 3.1.3.89
   dTMP(2-) + H2O => phosphate + thymidine  (mitochondrion)
   Genes: HGNC:15769

57. sulfate adenylyltransferase, EC 2.7.7.4
   ATP(4-) + H+ + sulfate => 5'-adenylyl sulfate(2-) + diphosphate(3-)  (cytoplasm)
   Genes: HGNC:8603 or HGNC:8604

Subsystem: Nucleotides